Pyrimidine catabolism in Limosilactobacillus reuteri MM2-3
Subsystem of Lactobacillus_reuteri_MM2_3_ (opencobra/cobratoolbox), a genome-scale metabolic model of Limosilactobacillus reuteri MM2-3. It holds 13 reactions and 6 genes.

1. Cytosine deaminase (CSND), EC 3.5.4.1
   H2O + H+ + cytosine => Ammonium + uracil  (cytosol)
   Genes: 585517.3.peg.1640

2. dihydrouracil dehydrogenase (NADP) (DURAD), EC 1.3.1.2
   NADP+ + 5,6-dihydrouracil <=> H+ + NADPH + uracil  (cytosol)
   Genes: 585517.3.peg.1664

3. pyrimidine-nucleoside phosphorylase (uracil) (PYNP2r), EC 2.4.2.2, 2.4.2.3
   phosphate + Uridine <=> uracil + alpha-D-Ribose 1-phosphate  (cytosol)
   Genes: 585517.3.peg.517

4. pyrimidine nucleoside phosphorylase cytosine (PYNP1r)
   cytosine + alpha-D-Ribose 1-phosphate <=> phosphate + Cytidine  (cytosol)
   Genes: 585517.3.peg.517

5. dCMP deaminase (DCMPDA), EC 3.5.4.12
   H2O + H+ + dCMP <=> Ammonium + dUMP  (cytosol)
   Genes: 585517.3.peg.1288

6. 5'-nucleotidase (dUMP) (NTD1), EC 3.1.3.5, 3.1.3.89
   H2O + dUMP => phosphate + Deoxyuridine  (cytosol)
   Genes: 585517.3.peg.1457

7. dihydrothymin dehydrogenase (NADP) (DURAD2), EC 1.3.1.2
   NADP+ + 5,6-dihydrothymine <=> H+ + NADPH + Thymine  (cytosol)
   Genes: 585517.3.peg.1664

8. dUTP diphosphatase (DUTPDP), EC 3.6.1.-, 3.6.1.23, 3.6.1.9
   H2O + dUTP => H+ + Diphosphate + dUMP  (cytosol)
   Genes: 585517.3.peg.1048

9. 5-Methylcytosine aminohydrolase (MCSNAH1r)
   H2O + H+ + 5-Methylcytosine => Ammonium + Thymine  (cytosol)
   Genes: 585517.3.peg.1640

10. 5'-nucleotidase (UMP) (NTD2), EC 3.1.3.5
   H2O + UMP => phosphate + Uridine  (cytosol)
   Genes: 585517.3.peg.1457

11. 5'-nucleotidase (dCMP) (NTD3), EC 3.1.3.5, 3.1.3.89
   H2O + dCMP => phosphate + Deoxycytidine  (cytosol)
   Genes: 585517.3.peg.1457

12. 5'-nucleotidase (CMP) (NTD4), EC 3.1.3.5, 3.1.3.91
   H2O + CMP => phosphate + Cytidine  (cytosol)
   Genes: 585517.3.peg.1457

13. 5'-nucleotidase (dTMP) (NTD5), EC 3.1.3.35, 3.1.3.5, 3.1.3.89
   H2O + dTMP => phosphate + Thymidine  (cytosol)
   Genes: 585517.3.peg.1457

Genes: 585517.3.peg.1640, 585517.3.peg.1288, 585517.3.peg.1664, 585517.3.peg.1048, 585517.3.peg.1457, 585517.3.peg.517